Glycerophospholipid metabolism in Neisseria meningitidis M7124
Subsystem of 1095685.4 (emmamglass/PATHGENN), a genome-scale metabolic model of Neisseria meningitidis M7124. It holds 18 reactions and 14 genes.
The model file names no subsystems; reactions are grouped by the subsystem or pathway that their identifiers have in BiGG, VMH, KEGG or MetaCyc, so a group may be only a fragment of its pathway.
Identifiers like tjr:TherJR_0036 are KEGG genes, often of other species, which seem to stand in for this genome's matching genes.

1. Ethanolamine Ammonia-Lyase (Acetaldehyde-Forming) (rxn00539_c), EC 4.3.1.7
   Aminoethanol => NH3 + Acetaldehyde  (cytosol)
   Genes: tjr:TherJR_0036

2. Phsophatidyl-L-serine carboxy-lyase (rxn06090_c), EC 4.1.1.65
   ps_BS + H+ <=> Phosphatidylethanolamine + CO2  (cytosol)
   Genes: lbj:LBJ_1632 or lbl:LBL_1850 or nmt:NMV_1425

3. Phosphatidylethanolamine 2-acylhydrolase (rxn06088_c), EC 3.1.1.4
   H2O + Phosphatidylethanolamine <=> L-2-Lysophosphatidylethanolamine + Carboxylic acid + H+  (cytosol)
   Genes: nmh:NMBH4476_0457 or nma:NMA2021

4. Phosphatidylserine 1-acylhydrolase (rxn06562_c), EC 3.1.1.32
   H2O + ps_BS <=> 2-Acyl-sn-glycero-3-phosphoserine + Carboxylic acid + H+  (cytosol)
   Genes: nmh:NMBH4476_0457 or nma:NMA2021

5. Phosphatidylethanolamine 1-acylhydrolase (rxn06089_c), EC 3.1.1.32
   H2O + Phosphatidylethanolamine <=> L-1-Lysophosphatidylethanolamine + Carboxylic acid + H+  (cytosol)
   Genes: nmh:NMBH4476_0457 or nma:NMA2021

6. L-2-Lysophosphatidylethanolamine aldehydohydrolase (rxn02450_c), EC 3.1.1.5
   L-1-Lysophosphatidylethanolamine + H2O <=> Glycerophosphoethanolamine + Carboxylic acid + H+  (cytosol)
   Genes: aym:YM304_37040

7. 1-Acyl-sn-glycero-3-phosphoethanolamine aldehydohydrolase (rxn06375_c), EC 3.1.1.5
   H2O + L-2-Lysophosphatidylethanolamine <=> Carboxylic acid + H+ + Glycerophosphoethanolamine  (cytosol)
   Genes: aym:YM304_37040

8. 2-Lysophosphatidylcholine Acylhydrolase (rxn15666_c), EC 3.1.1.5
   H2O + 2-Lysolecithin <=> Carboxylic acid + H+ + Glycerophosphocholine  (cytosol)
   Genes: aym:YM304_37040

9. 2-Acyl-sn-glycero-3-phosphocholine acylhydrolase (rxn15365_c), EC 3.1.1.5
   H2O + 3-Lysolecithin <=> Glycerophosphocholine + H+ + Fatty acid  (cytosol)
   Genes: aym:YM304_37040

10. Phosphatidylcholine 2-acylhydrolase (rxn15169_c), EC 3.1.1.4
   Lecithin + H2O <=> 2-Lysolecithin + Fatty acid + H+  (cytosol)
   Genes: nmh:NMBH4476_0457 or nma:NMA2021

11. Phosphatidylcholine 1-acylhydrolase (rxn15170_c), EC 3.1.1.32
   H2O + Lecithin <=> 3-Lysolecithin + H+ + Fatty acid  (cytosol)
   Genes: nmh:NMBH4476_0457 or nma:NMA2021

12. 1.1.1.8-RXN (rxn37873_c), EC 1.1.1.94
   Glycerol-3-phosphate + NAD <=> NADH + H+ + Glycerone-phosphate  (cytosol)
   Genes: nme:NMB2060

13. Glycerol-3-Phosphate Dehydrogenase (Nad(P)+)-(Nadp) (rxn31786_c), EC 1.1.1.94
   NADP + Glycerol-3-phosphate <=> NADPH + H+ + Glycerone-phosphate  (cytosol)
   Genes: nme:NMB2060

14. CTP:phosphatidate cytidyltransferase (rxn06043_c), EC 2.7.7.41
   CTP + 1,2-diacyl-sn-glycerol 3-phosphate <=> CDP-diacylglycerol + PPi  (cytosol)
   Genes: nmc:NMC0176

15. Cdp-Diacylglycerol:Phosphatidylglycerol 3-Phosphatidyltransferase (rxn06081_c), EC 2.7.8.-
   CDP-diacylglycerol + Phosphatidylglycerol <=> Cardiolipin + CMP + H+  (cytosol)
   Genes: nmq:NMBM04240196_0634

16. cardiolipin synthase (rxn07267_c), EC 2.7.8.-
   2 Phosphatidylglycerol <=> Glycerol + Cardiolipin  (cytosol)
   Genes: poa:CW731_04880 or xph:XppCFBP6546_13635

17. Phosphatidylglycerophosphate phosphohydrolase (rxn06080_c), EC 3.1.3.27
   Phosphatidylglycerophosphate + H2O <=> Phosphate + Phosphatidylglycerol  (cytosol)
   Genes: nme:NMB0386

18. S-adenosylmethionine:diacylglycerylhomoserine N-methyltransferase (diacylglyceryl-N,N,N-trimethylhomoserine-forming) (rxn15943_c)
   DGHS + 3 S-Adenosyl-L-methionine <=> DGTS + 3 S-Adenosyl-homocysteine + 3 H+  (cytosol)
   Genes: aak:AA2016_2790